De Novo Triacylglycerol Biosynthesis TG(19:0/a-25:0/i-24:0) (SMP0105312, PW106353)

Organism: Rattus norvegicus
Category: Metabolic

Steps:
1. NADH + Dihydroxyacetone phosphate + Hydrogen Ion => NAD + Glycerol 3-phosphate; catalysed by Glycerol-3-phosphate dehydrogenase [NAD(+)], cytoplasmic (Gpd1l)
2. Nonadecanoyl-CoA + Glycerol 3-phosphate => Coenzyme A + LPA(19:0/0:0); catalysed by Glycerol-3-phosphate acyltransferase 2, mitochondrial (Gpat2)
3. Transport: LPA(19:0/0:0) [Mitochondrial Outer Membrane] => LPA(19:0/0:0) [Endoplasmic Reticulum Membrane]
4. Anteisopentacosanoyl-CoA + LPA(19:0/0:0) => Coenzyme A + PA(19:0/a-25:0); catalysed by 1-acylglycerol-3-phosphate O-acyltransferase 1
5. Water + PA(19:0/a-25:0) => DG(19:0/a-25:0/0:0) + Phosphate; catalysed by Lipin 2
6. DG(19:0/a-25:0/0:0) + Isotetracosanoyl-CoA => Coenzyme A + TG(19:0/a-25:0/i-24:0); catalysed by Diacylglycerol O-acyltransferase (Dgat1)

Linked pathways:
Glycolysis via Dihydroxyacetone phosphate

Proteins:
Glycerol-3-phosphate dehydrogenase [NAD(+)] (Gpd1l, D3ZAP9); Glycerol-3-phosphate acyltransferase 2, mitochondrial (Gpat2, D3ZI76); 1-acylglycerol-3-phosphate O-acyltransferase 1; Lipin 2; Diacylglycerol O-acyltransferase 1 (Dgat1, Q9ERM3)

Metabolites:
Anteisopentacosanoyl-CoA; Coenzyme A; DG(19:0/a-25:0/0:0); Dihydroxyacetone phosphate; Glycerol 3-phosphate; Hydrogen Ion; Isotetracosanoyl-CoA; LPA(19:0/0:0); NAD; NADH; Nonadecanoyl-CoA; PA(19:0/a-25:0); Phosphate; TG(19:0/a-25:0/i-24:0); Water

Summary:
A triglyceride (TG, triacylglycerol, TAG, or triacylglyceride) is an ester derived from glycerol and three fatty acids. Triglycerides are the main constituents of body fat in humans and other animals, as well as vegetable fat. They are also present in the blood to enable the bidirectional transference of adipose fat and blood glucose from the liver, and are a major component of human skin oils (Wikipedia). De novo biosynthesis of triglycerides is also known as the phosphatidic acid pathway, and it is mainly associated with the liver and adipose tissue. All membrane-localized enzymes are coloured dark green in the image. First, dihydroxyacetone phosphate (or glycerone phosphate) from glycolysis is used by the cytosolic enzyme glycerol-3-phosphate dehydrogenase [NAD(+)] to synthesize sn-glycerol 3-phosphate. Second, the mitochondrial outer membrane enzyme glycerol-3-phosphate acyltransferase esterifies an acyl-group to the sn-1 position of sn-glycerol 3-phosphate to form 1-acyl-sn-glycerol 3-phosphate (lysophosphatidic acid or LPA). The next three steps are localized to the endoplasmic reticulum membrane. The enzyme 1-acyl-sn-glycerol-3-phosphate acyltransferase converts LPA into phosphatidic acid (1,2-diacyl-sn-glycerol 3-phosphate) by esterifying an acyl-group to the sn-2 position of the glycerol backbone. Next, magnesium-dependent phosphatidate phosphatase catalyzes the conversion of phosphatidic acid into diacylglycerol. Last, the enzyme diacylglycerol O-acyltransferase synthesizes triacylglycerol from diacylglycerol and a fatty acyl-CoA.